ZS_bin_16_pep (JianfengLiu1/Biohydrogen_GEMs_iMeta): Nucleotide Salvage Pathway
Organism: an organism or community that the file does not name
46 reactions and 20 genes.
The model file names no subsystems; reactions are grouped by the subsystem or pathway that their identifiers have in BiGG, VMH, KEGG or MetaCyc, so a group may be only a fragment of its pathway.

- AMP + ATP <-> 2 ADP in the cytosol. Adenylate kinase (EC 2.7.4.3), encoded by ZS_bin_16_GM000159.
- AMP + GTP <-> ADP + GDP in the cytosol. Adentylate kinase (GTP) (EC 2.7.4.10, 2.7.4.4), encoded by ZS_bin_16_GM000159.
- Adenosine + ATP -> ADP + AMP + H+ in the cytosol. Adenosine kinase (EC 2.7.1.20, 2.7.1.74), encoded by ZS_bin_16_GM000159.
- 2 ATP + H+ -> P1,P4-Bis(5'-adenosyl) tetraphosphate + Diphosphate in the cytosol. Ap4A synthetase (EC 2.7.7), encoded by ZS_bin_16_GM000496.
- P1,P4-Bis(5'-adenosyl) tetraphosphate + H2O -> 2 ADP + 2 H+ in the cytosol. Ap4A hydrolase (EC 3.6.1.41), no gene assigned.
- ATP + H2O + H+ -> ITP + Ammonium in the cytosol. ATP amine hydrolysis (spontaneous) (EC 3.5.4.17, 3.5.4.18), spontaneous (no gene).
- AMP + ITP <-> ADP + IDP in the cytosol. Adentylate kinase (ITP), encoded by ZS_bin_16_GM000159.
- H2O + ITP -> H+ + IDP + Phosphate in the cytosol. Nucleoside-triphosphatase (ITP) (EC 3.6.1.5), encoded by ZS_bin_16_GM000868.
- H2O + ITP -> H+ + IMP + Diphosphate in the cytosol. Nucleoside triphosphate pyrophosphorylase (itp) (EC 3.6.1.-, 3.6.1.8, 3.6.1.9), encoded by ZS_bin_16_GM000767.
- Cytosine + H2O + H+ -> Ammonium + Uracil in the cytosol. Cytosine deaminase (EC 3.5.4.1), encoded by ZS_bin_16_GM000272.
- 5-Phospho-alpha-D-ribose 1-diphosphate + Uracil -> Diphosphate + UMP in the cytosol. Uracil phosphoribosyltransferase (EC 2.4.2.9), encoded by ZS_bin_16_GM000271.
- ATP + UMP <-> ADP + UDP in the cytosol. UMP kinase (EC 2.7.4.14, 2.7.4.22, 2.7.4.4), encoded by ZS_bin_16_GM000565 or (ZS_bin_16_GM000565 and ZS_bin_16_GM000722).
- ATP + CMP <-> ADP + CDP in the cytosol. Cytidylate kinase (CMP) (EC 2.7.4.14, 2.7.4.25), encoded by ZS_bin_16_GM000565.
- ATP + CDP <-> ADP + CTP in the cytosol. Nucleoside-diphosphate kinase (ATP:CDP) (EC 2.7.4.6), encoded by ZS_bin_16_GM000607.
- CTP + H2O -> CDP + H+ + Phosphate in the cytosol. Nucleoside-triphosphatase (CTP) (EC 3.6.1.15, 3.6.1.5), encoded by ZS_bin_16_GM000766 or ZS_bin_16_GM000868.
- CDP + Reduced thioredoxin -> DCDP + H2O + Oxidized thioredoxin in the cytosol. Ribonucleoside-diphosphate reductase (CDP) (EC 1.17.4.1), encoded by ZS_bin_16_GM000653.
- ATP + DCMP <-> ADP + DCDP in the cytosol. Cytidylate kinase (dCMP) (EC 2.7.4.13, 2.7.4.14, 2.7.4.25), encoded by ZS_bin_16_GM000565.
- ATP + DCDP <-> ADP + DCTP in the cytosol. Nucleoside-diphosphate kinase (ATP:dCDP) (EC 2.7.4.6), encoded by ZS_bin_16_GM000607.
- ATP + DAMP <-> ADP + DADP in the cytosol. Deoxyadenylate kinase (EC 2.7.4.11, 2.7.4.13, 2.7.4.3), encoded by ZS_bin_16_GM000159.
- ATP + DADP <-> ADP + DATP in the cytosol. Nucleoside-diphosphate kinase (ATP:dADP) (EC 2.7.4.6), encoded by ZS_bin_16_GM000607.
- ATP + DGMP <-> ADP + DGDP in the cytosol. Deoxyguanylate kinase (dGMP:ATP) (EC 2.7.4.12, 2.7.4.13, 2.7.4.8), encoded by ZS_bin_16_GM000482.
- ATP + DGDP <-> ADP + DGTP in the cytosol. Nucleoside-diphosphate kinase (ATP:dGDP) (EC 2.7.4.6), encoded by ZS_bin_16_GM000607.
- DGTP + H2O -> Deoxyguanosine + Inorganic triphosphate in the cytosol. Nucleoside triphosphate tripolyhydrolase (EC 3.1.5.1), encoded by ZS_bin_16_GM000680.
- GTP + 2 H2O -> GMP + 2 H+ + 2 Phosphate in the cytosol. GTP diphosphohydrolase (EC 3.6.1.5), encoded by ZS_bin_16_GM000520.
- ATP + GMP <-> ADP + GDP in the cytosol. Guanylate kinase (GMP:ATP) (EC 2.7.4.8), encoded by ZS_bin_16_GM000482.
- GTP + H2O + H+ -> Ammonium + XTP in the cytosol. GTP amine hydrolysis (spontaneous), spontaneous (no gene).
- H2O + XTP -> H+ + Diphosphate + Xanthosine 5'-phosphate in the cytosol. Nucleoside triphosphate pyrophosphorylase (xtp) (EC 3.6.1.-, 3.6.1.66), encoded by ZS_bin_16_GM000767.
- Guanine + H2O + H+ -> Ammonium + Xanthine in the cytosol. Guanine deaminase (EC 3.5.4.3), encoded by ZS_bin_16_GM000103.
- ATP + GDP <-> ADP + GTP in the cytosol. Nucleoside-diphosphate kinase (ATP:GDP) (EC 2.7.4.6), encoded by ZS_bin_16_GM000607.
- ATP + UDP <-> ADP + UTP in the cytosol. Nucleoside-diphosphate kinase (ATP:UDP) (EC 2.7.4.6), encoded by ZS_bin_16_GM000607.
- ATP + H+ + Nicotinate D-ribonucleotide <-> Deamino-NAD+ + Diphosphate in the cytosol. Nicotinate-nucleotide adenylyltransferase (EC 2.7.7.1, 2.7.7.18), encoded by ZS_bin_16_GM000638.
- GTP + H2O -> GDP + H+ + Phosphate in the cytosol. Nucleoside-triphosphatase (GTP) (EC 3.6.1.15, 3.6.1.5, 3.6.5.1, 3.6.5.2, 3.6.5.3, 3.6.5.4, 3.6.5.5, 3.6.5.6), encoded by ZS_bin_16_GM000124 or ZS_bin_16_GM000690 or ZS_bin_16_GM000798 or ZS_bin_16_GM000868.
- GTP + H2O -> Guanosine + Inorganic triphosphate in the cytosol. Nucleoside triphosphate tripolyhydrolase, encoded by ZS_bin_16_GM000680.
- ATP + Guanosine -> ADP + GMP + H+ in the cytosol. Guanosine kinase (EC 2.7.1.73), no gene assigned.
- H+ + Phosphoenolpyruvate + UDP -> Pyruvate + UTP in the cytosol. Pyruvate kinase(2) (EC 2.7.1.40), no gene assigned.
- ADP + Reduced thioredoxin -> DADP + H2O + Oxidized thioredoxin in the cytosol. Ribonucleoside-diphosphate reductase (ADP) (EC 1.17.4.1), encoded by ZS_bin_16_GM000653.
- GDP + Reduced thioredoxin -> DGDP + H2O + Oxidized thioredoxin in the cytosol. Ribonucleoside-diphosphate reductase (GDP) (EC 1.17.4.1), encoded by ZS_bin_16_GM000653.
- Reduced thioredoxin + UDP -> DUDP + H2O + Oxidized thioredoxin in the cytosol. Ribonucleoside-diphosphate reductase (UDP) (EC 1.17.4.1), encoded by ZS_bin_16_GM000653.
- ATP + DUDP <-> ADP + DUTP in the cytosol. Nucleoside-diphosphate kinase (ATP:dUDP) (EC 2.7.4.6), encoded by ZS_bin_16_GM000607.
- ATP + DUMP <-> ADP + DUDP in the cytosol. Uridylate kinase (dUMP) (EC 2.7.4.13, 2.7.4.4, 2.7.4.9), no gene assigned.
- ATP + Thymidine -> ADP + DTMP + H+ in the cytosol. Thymidine kinase (ATP:thymidine) (EC 2.7.1.145, 2.7.1.21), encoded by ZS_bin_16_GM000135.
- ATP + DTMP <-> ADP + DTDP in the cytosol. DTMP kinase (EC 2.7.4.12, 2.7.4.13, 2.7.4.9), no gene assigned.
- ATP + DTDP <-> ADP + DTTP in the cytosol. Nucleoside-diphosphate kinase (ATP:dTDP) (EC 2.7.4.6), encoded by ZS_bin_16_GM000607.
- Phosphate + Thymidine <-> 2-Deoxy-D-ribose 1-phosphate + Thymine in the cytosol. Thymidine phosphorylase (EC 2.4.2.2, 2.4.2.4), no gene assigned.
- ATP + Deoxyuridine -> ADP + DUMP + H+ in the cytosol. Deoxyuridine kinase (ATP:Deoxyuridine) (EC 2.7.1.145, 2.7.1.21), encoded by ZS_bin_16_GM000135.
- DUMP + H2O -> Deoxyuridine + Phosphate in the cytosol. 5'-nucleotidase (dUMP) (EC 3.1.3.5, 3.1.3.89), no gene assigned.

Genes: ZS_bin_16_GM000159, ZS_bin_16_GM000496, ZS_bin_16_GM000272, ZS_bin_16_GM000565, ZS_bin_16_GM000482, ZS_bin_16_GM000135, ZS_bin_16_GM000520, ZS_bin_16_GM000103, ZS_bin_16_GM000607, ZS_bin_16_GM000638, ZS_bin_16_GM000868, ZS_bin_16_GM000124, ZS_bin_16_GM000690, ZS_bin_16_GM000798, ZS_bin_16_GM000766, ZS_bin_16_GM000767, ZS_bin_16_GM000680, ZS_bin_16_GM000653, ZS_bin_16_GM000722, ZS_bin_16_GM000271